One subsystem of Halomonas_elongata_ModelV3 (EnuhBlaise/Halomonas-elongata-Genome-Scale-Model), a genome-scale metabolic model of Halomonas elongata: 46 reactions and 19 genes.
The model file names no subsystems; reactions are grouped by the subsystem or pathway that their identifiers have in BiGG, VMH, KEGG or MetaCyc, so a group may be only a fragment of its pathway.

- 1,4-alpha-D-glucan [extracellular space] → 1,4-alpha-D-glucan [periplasm]. 1,4-alpha-D-glucan transport via diffusion (extracellular to periplasm) irreversible (EC 2.4.1.161), encoded by fig_6666666_879901_peg_2645 or fig_6666666_879901_peg_857.
- 3,4-Dihydroxybenzoate [extracellular space] ⇌ 3,4-Dihydroxybenzoate [periplasm]. 3,4DHBZt2, no gene assigned.
- 3,4-Dihydroxy-trans-cinnamate [extracellular space] ⇌ 3,4-Dihydroxy-trans-cinnamate [periplasm]. DHCINM transport via diffusion  extracellular to periplasm, no gene assigned.
- 3-Methylbutanoic acid [extracellular space] ⇌ 3-Methylbutanoic acid [periplasm]. 3-methylbutanoic acid transport via diffusion (extracellular to periplasm), encoded by fig_6666666_879901_peg_308.
- 4-Hydroxybenzoate [extracellular space] ⇌ 4-Hydroxybenzoate [periplasm]. 4-Hydroxybenzoate transport (extracellular), encoded by fig_6666666_879901_peg_308.
- Arsenate [extracellular space] ⇌ Arsenate [periplasm]. Arsenate transporter (extracellular to periplasm), encoded by fig_6666666_879901_peg_308.
- Butanol [extracellular space] ⇌ Butanol [periplasm]. Butanol transport via diffusion (extracellular to periplasm), encoded by fig_6666666_879901_peg_308.
- Benzoate [extracellular space] ⇌ Benzoate [periplasm]. Benzoate transport via diffusion (extracellular to periplasm), encoded by fig_6666666_879901_peg_308.
- Choline sulfate [extracellular space] ⇌ Choline sulfate [periplasm]. CHOLS LPAREN ex RPAREN, encoded by fig_6666666_879901_peg_2445.
- Chloramphenicol [periplasm] + H+ [periplasm] → H+ [cytosol] + Chloramphenicol [extracellular space]. Chloramphenicol transport via TolC system, encoded by (fig_6666666_879901_peg_3439 and fig_6666666_879901_peg_3440) or (fig_6666666_879901_peg_3439 and fig_6666666_879901_peg_3441) or (fig_6666666_879901_peg_3439 and fig_6666666_879901_peg_3440 and fig_6666666_879901_peg_3441).
- Chromate [extracellular space] ⇌ Chromate [periplasm]. Cromate transport via diffusion (extracellular to periplasm), encoded by fig_6666666_879901_peg_308.
- Dodecanoate (n-C12:0) [extracellular space] → Dodecanoate (n-C12:0) [periplasm]. Fatty acid (dodecanoate) transport via facilitated irreversible diffusion (extracellular to periplasm), encoded by fig_6666666_879901_peg_2263.
- Doxorubicin [periplasm] + H+ [periplasm] → H+ [cytosol] + Doxorubicin [extracellular space]. Doxorubicin transport via TolC system, encoded by (fig_6666666_879901_peg_3439 and fig_6666666_879901_peg_3440) or (fig_6666666_879901_peg_3439 and fig_6666666_879901_peg_3441) or (fig_6666666_879901_peg_3439 and fig_6666666_879901_peg_3440 and fig_6666666_879901_peg_3441).
- Fe(III)dicitrate [extracellular space] + H+ [periplasm] → H+ [cytosol] + Fe(III)dicitrate [periplasm]. Ferric-dicitrate transport via ton system (extracellular), encoded by (fig_6666666_879901_peg_174 and fig_6666666_879901_peg_2421) or (fig_6666666_879901_peg_173 and fig_6666666_879901_peg_174 and fig_6666666_879901_peg_3763).
- Ferric 2,3-dihydroxybenzoylserine [extracellular space] + H+ [periplasm] → H+ [cytosol] + Ferric 2,3-dihydroxybenzoylserine [periplasm]. Ferric 2,3-dihydroxybenzoylserine transport via ton system (extracellular), encoded by (fig_6666666_879901_peg_173 and fig_6666666_879901_peg_174) or (fig_6666666_879901_peg_174 and fig_6666666_879901_peg_2421) or (fig_6666666_879901_peg_1464 and fig_6666666_879901_peg_173 and fig_6666666_879901_peg_174) or (fig_6666666_879901_peg_173 and fig_6666666_879901_peg_174 and fig_6666666_879901_peg_2025) or (fig_6666666_879901_peg_174 and fig_6666666_879901_peg_2025 and fig_6666666_879901_peg_2421).
- Fe(III)hydroxamate [extracellular space] + H+ [periplasm] → H+ [cytosol] + Fe(III)hydroxamate [periplasm]. Fe(III)hydroxamine transport via ton system (extracellular), encoded by (fig_6666666_879901_peg_173 and fig_6666666_879901_peg_174) or (fig_6666666_879901_peg_1464 and fig_6666666_879901_peg_174 and fig_6666666_879901_peg_2421) or (fig_6666666_879901_peg_173 and fig_6666666_879901_peg_174 and fig_6666666_879901_peg_2052) or (fig_6666666_879901_peg_174 and fig_6666666_879901_peg_2052 and fig_6666666_879901_peg_2421).
- Ferrichrome [extracellular space] + H+ [periplasm] → H+ [cytosol] + Ferrichrome [periplasm]. Ferrichrome transport via ton system (extracellular), encoded by (fig_6666666_879901_peg_173 and fig_6666666_879901_peg_174) or (fig_6666666_879901_peg_1464 and fig_6666666_879901_peg_174 and fig_6666666_879901_peg_2421) or (fig_6666666_879901_peg_173 and fig_6666666_879901_peg_174 and fig_6666666_879901_peg_2052) or (fig_6666666_879901_peg_174 and fig_6666666_879901_peg_2052 and fig_6666666_879901_peg_2421).
- Fe-enterobactin [extracellular space] + H+ [periplasm] → H+ [cytosol] + Fe-enterobactin [periplasm]. Fe-enterobactin transport via ton system (extracellular), encoded by (fig_6666666_879901_peg_173 and fig_6666666_879901_peg_174) or (fig_6666666_879901_peg_174 and fig_6666666_879901_peg_2421).
- Ferroxamine [extracellular space] + H+ [periplasm] → H+ [cytosol] + Ferroxamine [periplasm]. Ferroxamine transport via ton system (extracellular), encoded by (fig_6666666_879901_peg_173 and fig_6666666_879901_peg_174) or (fig_6666666_879901_peg_1464 and fig_6666666_879901_peg_174 and fig_6666666_879901_peg_2421) or (fig_6666666_879901_peg_173 and fig_6666666_879901_peg_174 and fig_6666666_879901_peg_2052) or (fig_6666666_879901_peg_174 and fig_6666666_879901_peg_2052 and fig_6666666_879901_peg_2421).
- Ferulate [extracellular space] ⇌ Ferulate [periplasm]. Ferulate transport via diffusion  extracellular to periplasm, no gene assigned.
- Fusidic acid [periplasm] + H+ [periplasm] → H+ [cytosol] + Fusidic acid [extracellular space]. Fusidic acid transport via TolC system, encoded by (fig_6666666_879901_peg_3439 and fig_6666666_879901_peg_3440) or (fig_6666666_879901_peg_3439 and fig_6666666_879901_peg_3441) or (fig_6666666_879901_peg_3439 and fig_6666666_879901_peg_3440 and fig_6666666_879901_peg_3441).
- Guanine [extracellular space] ⇌ Guanine [periplasm]. Guanine transport via diffusion (extracellular to periplasm), encoded by fig_6666666_879901_peg_308.
- Hexadecanoate (n-C16:0) [extracellular space] → Hexadecanoate (n-C16:0) [periplasm]. Hexadecanoate transport via facilitated irreversible diffusion (extracellular to periplasm), encoded by fig_6666666_879901_peg_2263.
- Hexadecenoate (n-C16:1) [extracellular space] → Hexadecenoate (n-C16:1) [periplasm]. Hexadecenoate transport via facilitated irreversible diffusion (extracellular to periplasm), encoded by fig_6666666_879901_peg_2263.
- 4-Hydroxyphenylacetate [extracellular space] ⇌ 4-Hydroxyphenylacetate [periplasm]. 4-hydroxyphenylacetate transport via diffusion (extracellular to periplasm), encoded by fig_6666666_879901_peg_1602 or fig_6666666_879901_peg_2962.
- Maltohexaose [extracellular space] → Maltohexaose [periplasm]. Maltohexaose transport via diffusion (extracellular to periplasm) irreversible, encoded by fig_6666666_879901_peg_2645 or fig_6666666_879901_peg_857.
- Maltopentaose [extracellular space] → Maltopentaose [periplasm]. MaltopentaoseMaltotriose transport via diffusion (extracellular to periplasm) irreversible, encoded by fig_6666666_879901_peg_2645 or fig_6666666_879901_peg_857.
- Maltose [extracellular space] → Maltose [periplasm]. MaltoseMaltotriose transport via diffusion (extracellular to periplasm) irreversible, encoded by fig_6666666_879901_peg_2645 or fig_6666666_879901_peg_857.
- Maltotriose [extracellular space] → Maltotriose [periplasm]. Maltotriose transport via diffusion (extracellular to periplasm) irreversible, encoded by fig_6666666_879901_peg_2645 or fig_6666666_879901_peg_857.
- Maltotetraose [extracellular space] → Maltotetraose [periplasm]. MaltotetraoseMaltotriose transport via diffusion (extracellular to periplasm) irreversible, encoded by fig_6666666_879901_peg_2645 or fig_6666666_879901_peg_857.
- H+ [periplasm] + Minocycline [periplasm] → H+ [cytosol] + Minocycline [extracellular space]. Minocycline transport via TolC system, encoded by (fig_6666666_879901_peg_3439 and fig_6666666_879901_peg_3440) or (fig_6666666_879901_peg_3439 and fig_6666666_879901_peg_3441) or (fig_6666666_879901_peg_3439 and fig_6666666_879901_peg_3440 and fig_6666666_879901_peg_3441).
- Octadecanoate (n-C18:0) [extracellular space] → Octadecanoate (n-C18:0) [periplasm]. Octadecanoate transport via facilitated irreversible diffusion (extracellular to periplasm), encoded by fig_6666666_879901_peg_2263.
- Octadecenoate (n-C18:1) [extracellular space] → Octadecenoate (n-C18:1) [periplasm]. Octadecenoate (n-C18:1) transport via facilitated irreversible diffusion (extracellular to periplasm), encoded by fig_6666666_879901_peg_2263.
- Oxalate [extracellular space] ⇌ Oxalate [periplasm]. Oxalate:Formate antiporter (extracellular to periplasm), encoded by fig_6666666_879901_peg_308.
- Protoheme [periplasm] → Protoheme [extracellular space]. Protoheme transport irreversible out via diffusion (periplasm to extracellular), no gene assigned.
- H+ [periplasm] + Salmochelin-S4-Fe-III [extracellular space] → H+ [cytosol] + Salmochelin-S4-Fe-III [periplasm]. Salmochelin S4 Fe III transport via ton system extracellular, encoded by fig_6666666_879901_peg_3775 or (fig_6666666_879901_peg_173 and fig_6666666_879901_peg_174) or (fig_6666666_879901_peg_174 and fig_6666666_879901_peg_2421) or (fig_6666666_879901_peg_173 and fig_6666666_879901_peg_174 and fig_6666666_879901_peg_2025) or (fig_6666666_879901_peg_174 and fig_6666666_879901_peg_2025 and fig_6666666_879901_peg_2421) or (fig_6666666_879901_peg_174 and fig_6666666_879901_peg_2042 and fig_6666666_879901_peg_2421).
- Trans 4 Hydroxycinnamate [extracellular space] ⇌ Trans 4 Hydroxycinnamate [periplasm]. T4HCINNM transport via diffusion  extracellular to periplasm, no gene assigned.
- Toluene [extracellular space] ⇌ Toluene [periplasm]. Toluene  outer membrane porin transport, encoded by fig_6666666_879901_peg_308.
- Tetradecanoate (n-C14:0) [extracellular space] → Tetradecanoate (n-C14:0) [periplasm]. Tetradecanoate transport via facilitated irreversible diffusion (extracellular to periplasm), encoded by fig_6666666_879901_peg_2263.
- Tetradecenoate (n-C14:1) [extracellular space] → Tetradecenoate (n-C14:1) [periplasm]. Tetradecenoate transport via facilitated irreversible diffusion (extracellular to periplasm), encoded by fig_6666666_879901_peg_2263.
- H+ [periplasm] + Tetracycline [periplasm] → H+ [cytosol] + Tetracycline [extracellular space]. Tetracycline transport via TolC system, encoded by (fig_6666666_879901_peg_3439 and fig_6666666_879901_peg_3440) or (fig_6666666_879901_peg_3439 and fig_6666666_879901_peg_3441) or (fig_6666666_879901_peg_3439 and fig_6666666_879901_peg_3440 and fig_6666666_879901_peg_3441).
- L Ectoine [extracellular space] ⇌ L Ectoine [periplasm]. L ectoine transport via diffusion extracellular to periplasm, no gene assigned.
- Novobiocin [extracellular space] ⇌ Novobiocin [periplasm]. Novobiocin transport via diffusion (extracellular to periplasm), spontaneous (no gene).
- H+ [periplasm] + Novobiocin [periplasm] → H+ [cytosol] + Novobiocin [extracellular space]. Novobiocin transport via TolC system, encoded by (fig_6666666_879901_peg_3439 and fig_6666666_879901_peg_3440) or (fig_6666666_879901_peg_3439 and fig_6666666_879901_peg_3441) or (fig_6666666_879901_peg_3439 and fig_6666666_879901_peg_3440 and fig_6666666_879901_peg_3441).
- Rifampin [extracellular space] ⇌ Rifampin [periplasm]. Rifampin transport via diffusion (extracellular to periplasm), spontaneous (no gene).
- H+ [periplasm] + Rifampin [periplasm] → H+ [cytosol] + Rifampin [extracellular space]. Rifampin transport via TolC system, encoded by (fig_6666666_879901_peg_3439 and fig_6666666_879901_peg_3440) or (fig_6666666_879901_peg_3439 and fig_6666666_879901_peg_3441) or (fig_6666666_879901_peg_3439 and fig_6666666_879901_peg_3440 and fig_6666666_879901_peg_3441).

Subsystem: Transport, Outer Membrane